Phosphatidylethanolamine Biosynthesis PE(22:5(7Z,10Z,13Z,16Z,19Z)/16:1(9Z)) (SMP0167131)

Organism: Rattus norvegicus
Category: Metabolite Pathway / Metabolic
Propagated by homology from SMP0015784

Description:
Phosphatidylethanolamines (PE) are a class of phospholipids that incorporate a phosphoric acid headgroup into a diacylglycerol backbone. They are the second most abundant phospholipid in eukaryotic cell membranes, and contrary to phosphatidylcholine, it is concentrated with phosphatidylserine in the cell membrane's inner leaflet. In Homo sapiens, there exist two phosphatidylethanolamine biosynthesis pathways. In the visualization, all enzymes that are dark green in colour are membrane-localized. The first pathway synthesizes phosphatidylethanolamine from ethanolamine via the Kennedy pathway. First, the cytosol-localized enzyme choline/ethanolamine kinase catalyzes the conversion of choline into phosphocholine. Second, choline-phosphate cytidylyltransferase, localized to the endoplasmic reticulum membrane, catalyzes the conversion of phosphocholine to CDP-choline. Last, choline/ethanolaminephosphotransferase catalyzes phosphatidylcholine biosynthesis from CDP-choline. It requires either magnesium or manganese ions as cofactors. Phosphatidylethanolamine is also synthesized from phosphatidylserine at the mitochondrial inner membrane by phosphatidylserine decarboxylase. Phosphatidylserine, itself, is synthesized using a base-exchange reaction with phosphatidylcholine. This reaction is catalyzed by phosphatidylserine synthase which is located in the endoplasmic reticulum membrane.

Reactions among these elements:
1. Ethanolamine + Adenosine triphosphate => O-Phosphoethanolamine + Adenosine diphosphate + Hydrogen Ion; catalysed by Choline/ethanolamine kinase (Chka)
2. CDP-ethanolamine + DG(22:5(7Z,10Z,13Z,16Z,19Z)/16:1(9Z)/0:0) => Cytidine monophosphate + PE(22:5(7Z,10Z,13Z,16Z,19Z)/16:1(9Z)); catalysed by Choline/ethanolaminephosphotransferase
3. PC(22:5(7Z,10Z,13Z,16Z,19Z)/16:1(9Z)) + L-Serine => Choline + PS(22:5(7Z,10Z,13Z,16Z,19Z)/16:1(9Z)); catalysed by Phosphatidylserine synthase
4. PS(22:5(7Z,10Z,13Z,16Z,19Z)/16:1(9Z)) => PE(22:5(7Z,10Z,13Z,16Z,19Z)/16:1(9Z)) + Carbon dioxide; catalysed by Phosphatidylserine decarboxylase

Proteins:
Choline/ethanolamine kinase; Choline-phosphate cytidylyltransferase B; PhosphatidylSerine SYnthase; Choline/EthanolaminePhosphoTransferase

Genes in the diagram:
Etnk2, Pcyt1b, Ptdss1, Pisd, Selenoi

Metabolites:
Adenosine diphosphate; Adenosine triphosphate; Carbon dioxide; CDP-ethanolamine; Choline; Cytidine monophosphate; Cytidine triphosphate; DG(22:5(7Z,10Z,13Z,16Z,19Z)/16:1(9Z)/0:0); Ethanolamine; Hydrogen Ion; L-Serine; O-Phosphoethanolamine; PC(22:5(7Z,10Z,13Z,16Z,19Z)/16:1(9Z)); PE(22:5(7Z,10Z,13Z,16Z,19Z)/16:1(9Z)); Phosphatidylcholine; PS(22:5(7Z,10Z,13Z,16Z,19Z)/16:1(9Z)); Pyrophosphate

References:
PMID 15057822, PMID 15632090, PMID 22673903